Cardiolipin Biosynthesis CL(22:5(7Z,10Z,13Z,16Z,19Z)/18:1(9Z)/22:5(4Z,7Z,10Z,13Z,16Z)/20:3(11Z,14Z,17Z)) (SMP0701224)

Organism: Rattus norvegicus
Category: Metabolite Pathway / Metabolic

Summary:
Cardiolipin (CL) is an important component of the inner mitochondrial membrane where it constitutes about 20% of the total lipid composition. It is essential for the optimal function of numerous enzymes that are involved in mitochondrial energy metabolism (Wikipedia). Cardiolipin biosynthesis occurs mainly in the mitochondria, but there also exists an alternative synthesis route for CDP-diacylglycerol that takes place in the endoplasmic reticulum. This second route may supplement this pathway. All membrane-localized enzymes are coloured dark green in the image. First, dihydroxyacetone phosphate (or glycerone phosphate) from glycolysis is used by the cytosolic enzyme glycerol-3-phosphate dehydrogenase [NAD(+)] to synthesize sn-glycerol 3-phosphate. Second, the mitochondrial outer membrane enzyme glycerol-3-phosphate acyltransferase esterifies an acyl-group to the sn-1 position of sn-glycerol 3-phosphate to form 1-acyl-sn-glycerol 3-phosphate (lysophosphatidic acid or LPA). Third, the enzyme 1-acyl-sn-glycerol-3-phosphate acyltransferase converts LPA into phosphatidic acid (PA or 1,2-diacyl-sn-glycerol 3-phosphate) by esterifying an acyl-group to the sn-2 position of the glycerol backbone. PA is then transferred to the inner mitochondrial membrane to continue cardiolipin synthesis. Fourth, magnesium-dependent phosphatidate cytidylyltransferase catalyzes the conversion of PA into CDP-diacylglycerol. Fifth, CDP-diacylglycerol--glycerol-3-phosphate 3-phosphatidyltransferase synthesizes phosphatidylglycerophosphate (PGP). Sixth, phosphatidylglycerophosphatase and protein-tyrosine phosphatase dephosphorylates PGP to form phosphatidylglycerol (PG). Last, cardiolipin synthase catalyzes the synthesis of cardiolipin by transferring a phosphatidyl group from a second CDP-diacylglycerol to PG. It requires a divalent metal cation cofactor.

References:
PMID 15057822, PMID 22673903, PMID 15489334, PMID 15632090